Arginine biosynthesis - Caloramator sp. Dgby_cultured_2
KEGG pathway cald00220
Organism: Caloramator sp. Dgby_cultured_2 (Prokaryotes > Bacteria > Clostridia > Caloramator)
The steps and any description are KEGG's general ones. This genome's genes are matched to them by orthology.
Class: Metabolism > Amino acid metabolism

Reactions:
- N-(L-Arginino)succinate => L-Arginine + Fumarate. N-(L-Arginino)succinate <=> Fumarate + L-Arginine (R01086, EC 4.3.2.1). Catalysed by argininosuccinate lyase: argH (PWK10_09330).
- Ammonia <=> Carbamoyl phosphate. ATP + Ammonia + HCO3- <=> ADP + Carbamoyl phosphate + H2O (R00150, EC 2.7.2.2). Catalysed by carbamate kinase: arcC (PWK10_13095).
- L-Arginine <=> L-Citrulline. L-Arginine + H2O <=> L-Citrulline + Ammonia (R00552, EC 3.5.3.6). Catalysed by arginine deiminase: arcA (PWK10_13105).
- L-Glutamine => Ammonia. L-Glutamine + H2O <=> L-Glutamate + Ammonia (R00256, EC 3.5.1.2). Catalysed by glutaminase: glsA (PWK10_11560).
- 2-Oxoglutarate => L-Glutamate. L-Aspartate + 2-Oxoglutarate <=> Oxaloacetate + L-Glutamate (R00355, EC 2.6.1.1). Catalysed by aspartate aminotransferase: PWK10_08465.
